One subsystem of Path2Models BMID000000140901, a genome-scale metabolic model of Nitrosococcus oceani (strain ATCC 19707 / NCIMB 11848): 1 reaction.
The model assigns no subsystems; reactions are grouped by the KEGG pathway of their KEGG reaction, so a group may be only a fragment of its pathway. Arrows are two-way because the pipeline did not curate directions.

reaction | equation | compartment | EC | gene rule | PMID
2-trans,6-trans-farnesol:NADP+ 1-oxidoreductase | H(+) + (2E,6E)-farnesal + NADPH <=> (2E,6E)-farnesol + NADP(+) | intracellular | 1.1.1.216 | - | -

Subsystem: Insect hormone biosynthesis